Transport, Outer Membrane in an organism or community that the file does not name
Subsystem of SRR9205724.asm1 (Gibbons-Lab/2021_microbiome_course_data), a genome-scale metabolic model of an organism or community that the file does not name. It holds 40 reactions and 7 genes.
The model file names no subsystems; reactions are grouped by the subsystem or pathway that their identifiers have in BiGG, VMH, KEGG or MetaCyc, so a group may be only a fragment of its pathway.

- 1,4-alpha-D-glucan [extracellular space] => 1,4-alpha-D-glucan [periplasm]. 1,4-alpha-D-glucan transport via diffusion (extracellular to periplasm) irreversible (EC 2.4.1.161), no gene assigned.
- 2,5-diketo-D-gluconate [extracellular space] <=> 2,5-diketo-D-gluconate [periplasm]. 2 5 diketo D gluconate transport via diffusion  extracellular to periplasm, no gene assigned.
- 2-Dehydro-D-gluconate [extracellular space] <=> 2-Dehydro-D-gluconate [periplasm]. Ketogluconate transport via diffusion  extracellular to periplasm, no gene assigned.
- 4 Oxopentanoate [extracellular space] <=> 4 Oxopentanoate [periplasm]. 4 Oxopentanoate transport via diffusion, no gene assigned.
- Ampicillin [extracellular space] <=> Ampicillin [periplasm]. Ampicilin transport  extracellular, no gene assigned.
- L-Carnosine [extracellular space] <=> L-Carnosine [periplasm]. L Carnosine transport via diffusion  extracellular to periplasm, no gene assigned.
- Chloramphenicol [periplasm] + H+ [periplasm] => Chloramphenicol [extracellular space] + H+ [cytosol]. Chloramphenicol transport via TolC system, encoded by k141_39_8 or (k141_103_76 and k141_33_23) or (k141_103_76 and k141_33_23 and k141_33_24).
- Carbon monoxide [extracellular space] <=> Carbon monoxide [periplasm]. Co transport via diffusion (extracellular to periplasm), spontaneous (no gene).
- Doxorubicin [periplasm] + H+ [periplasm] => Doxorubicin [extracellular space] + H+ [cytosol]. Doxorubicin transport via TolC system, encoded by k141_103_76 and k141_33_23.
- Fe(III)dicitrate [extracellular space] + H+ [periplasm] => Fe(III)dicitrate [periplasm] + H+ [cytosol]. Ferric-dicitrate transport via ton system (extracellular), encoded by k141_15_11.
- Fe-enterobactin [extracellular space] + H+ [periplasm] => Fe-enterobactin [periplasm] + H+ [cytosol]. Fe-enterobactin transport via ton system (extracellular), encoded by k141_15_18.
- Fusidic acid [periplasm] + H+ [periplasm] => Fusidic acid [extracellular space] + H+ [cytosol]. Fusidic acid transport via TolC system, encoded by k141_103_76 and k141_33_23.
- Bicarbonate [extracellular space] <=> Bicarbonate [periplasm]. Bicarbonate transport via diffusion (extracellular to periplasm), no gene assigned.
- Heptanoate [extracellular space] => Heptanoate [periplasm]. Heptanoate transport via diffusion  extracellular to periplasm, no gene assigned.
- Maltose [extracellular space] => Maltose [periplasm]. MaltoseMaltotriose transport via diffusion (extracellular to periplasm) irreversible, no gene assigned.
- M-Xylene [extracellular space] <=> M-Xylene [periplasm]. M xylene  outer membrane porin transport, no gene assigned.
- Nitrogen [extracellular space] <=> Nitrogen [periplasm]. Nitrogen exchange, diffusion (extra-organism to periplasm), no gene assigned.
- 10 Phenyldecanoic acid [extracellular space] => 10 Phenyldecanoic acid [periplasm]. 1  Phenyldecanoic acid transport via diffusion  extracellular to periplasm, no gene assigned.
- 7 Phenylheptanoic acid [extracellular space] => 7 Phenylheptanoic acid [periplasm]. 7 Phenylheptanoic acid transport via diffusion  extracellular to periplasm, no gene assigned.
- 6 Phenylhexanoic acid [extracellular space] => 6 Phenylhexanoic acid [periplasm]. 6 Phenylhexanoic transport via diffusion  extracellular to periplasm, no gene assigned.
- 9 Phenylnonanoic acid [extracellular space] => 9 Phenylnonanoic acid [periplasm]. 9 Phenylnonanoic acid transport via diffusion  extracellular to periplasm, no gene assigned.
- 8 Phenyloctanoic acid [extracellular space] => 8 Phenyloctanoic acid [periplasm]. 8 Phenyloctanoic acid transport via diffusion  extracellular to periplasm, no gene assigned.
- 5 phenylvaleric acid [extracellular space] => 5 phenylvaleric acid [periplasm]. 5 Phenylvaleric acid transport via diffusion  extracellular to periplasm, no gene assigned.
- Pentanoate [extracellular space] <=> Pentanoate [periplasm]. Pentanoate transport via diffusion (extracellular to periplasm), no gene assigned.
- P-methyltoluene [extracellular space] <=> P-methyltoluene [periplasm]. P xylene  outer membrane porin transport, no gene assigned.
- 3 Hydroxy 10 phenyldecanoic acid [periplasm] <=> 3 Hydroxy 10 phenyldecanoic acid [extracellular space]. R 3 Hydroxyphenyl acid transport diffusion C100  extracellularperiplasm, no gene assigned.
- 3 Hydroxy 5 phenylpentanoic acic [periplasm] <=> 3 Hydroxy 5 phenylpentanoic acic [extracellular space]. R 3 Hydroxyphenyl acid transport diffusion C50  extracellularperiplasm, no gene assigned.
- 3 Hydroxy 6 phenylhexanoic acid [periplasm] <=> 3 Hydroxy 6 phenylhexanoic acid [extracellular space]. R 3 Hydroxyphenyl acid transport diffusion C60  extracellularperiplasm, no gene assigned.
- 3 Hydroxy 7 phenylheptanoic acid [periplasm] <=> 3 Hydroxy 7 phenylheptanoic acid [extracellular space]. R 3 Hydroxyphenyl acid transport diffusion C70  extracellularperiplasm, no gene assigned.
- 3 Hydroxy 8 phenyloctanoic acid [periplasm] <=> 3 Hydroxy 8 phenyloctanoic acid [extracellular space]. R 3 Hydroxyphenyl acid transport diffusion C80  extracellularperiplasm, no gene assigned.
- 3 Hydroxy 9 phenylnonanoic acid [periplasm] <=> 3 Hydroxy 9 phenylnonanoic acid [extracellular space]. R 3 Hydroxyphenyl acid transport diffusion C90  extracellularperiplasm, no gene assigned.
- H+ [periplasm] + Salmochelin-S4-Fe-III [extracellular space] => H+ [cytosol] + Salmochelin-S4-Fe-III [periplasm]. Salmochelin S4 Fe III transport via ton system extracellular, encoded by k141_15_11.
- H+ [periplasm] + Siroheme [extracellular space] => H+ [cytosol] + Siroheme [periplasm]. Siroheme ton dependend transport system  extracellular to periplasm, encoded by k141_47_79.
- 2 4 6 Trinitrotoluene [extracellular space] => 2 4 6 Trinitrotoluene [periplasm]. Trinitrotoluene transport via diffusion  extracellular to periplasm  irreversible, no gene assigned.
- Toluene [extracellular space] <=> Toluene [periplasm]. Toluene  outer membrane porin transport, no gene assigned.
- H+ [periplasm] + Tetracycline [periplasm] => H+ [cytosol] + Tetracycline [extracellular space]. Tetracycline transport via TolC system, encoded by k141_39_8 or (k141_103_76 and k141_33_23) or (k141_103_76 and k141_33_23 and k141_33_24).
- Novobiocin [extracellular space] <=> Novobiocin [periplasm]. Novobiocin transport via diffusion (extracellular to periplasm), spontaneous (no gene).
- H+ [periplasm] + Novobiocin [periplasm] => H+ [cytosol] + Novobiocin [extracellular space]. Novobiocin transport via TolC system, encoded by k141_103_76 and k141_33_23.
- Protoheme [periplasm] => Protoheme [extracellular space]. Protoheme transport irreversible out via diffusion (periplasm to extracellular), no gene assigned.
- H+ [periplasm] + Protoheme [extracellular space] => H+ [cytosol] + Protoheme [periplasm]. Heme ton dependend transport system  extracellular to periplasm, encoded by k141_47_79.

Genes: k141_39_8, k141_103_76, k141_33_23, k141_33_24, k141_15_11, k141_15_18, k141_47_79